Pathway: Metabolic pathways - Klebsiella quasipneumoniae (part 11 of 11)
KEGG pathway kqu01100
Organism: Klebsiella quasipneumoniae (Prokaryotes > Bacteria > Enterobacteria > Klebsiella)
The steps and any description are KEGG's general ones. This genome's genes are matched to them by orthology.

Further reactions
UDPMurNAc(oyl-L-Ala-D-gamma-Glu-L-Lys-D-Ala-D-Ala) <=> MurAc(oyl-L-Ala-D-gamma-Glu-L-Lys-D-Ala-D-Ala)-diphospho-undecaprenol. UDPMurNAc(oyl-L-Ala-D-gamma-Glu-L-Lys-D-Ala-D-Ala) + di-trans,poly-cis-Undecaprenyl phosphate <=> UMP + MurAc(oyl-L-Ala-D-gamma-Glu-L-Lys-D-Ala-D-Ala)-diphospho-undecaprenol (R05629, EC 2.7.8.13). Catalysed by phospho-N-acetylmuramoyl-pentapeptide-transferase: AVR78_08670.
MurAc(oyl-L-Ala-D-gamma-Glu-L-Lys-D-Ala-D-Ala)-diphospho-undecaprenol <=> Undecaprenyl-diphospho-N-acetylmuramoyl-(N-acetylglucosamine)-L-alanyl-gamma-D-glutamyl-L-lysyl-D-alanyl-D-alanine. MurAc(oyl-L-Ala-D-gamma-Glu-L-Lys-D-Ala-D-Ala)-diphospho-undecaprenol + UDP-N-acetyl-alpha-D-glucosamine <=> Undecaprenyl-diphospho-N-acetylmuramoyl-(N-acetylglucosamine)-L-alanyl-gamma-D-glutamyl-L-lysyl-D-alanyl-D-alanine + UDP (R05662, EC 2.4.1.227). Catalysed by UDP-N-acetylglucosamine--N-acetylmuramyl-(pentapeptide) pyrophosphoryl-undecaprenol N-acetylglucosamine transferase: AVR78_08685.
XTP <=> Xanthosine 5'-phosphate. XTP + H2O <=> Xanthosine 5'-phosphate + Diphosphate (R02720, EC 3.6.1.66). Catalysed by XTP/dITP diphosphohydrolase: AVR78_00835.
Pantetheine <=> Pantetheine 4'-phosphate. ATP + Pantetheine <=> ADP + Pantetheine 4'-phosphate (R02971, EC 2.7.1.33). Catalysed by type I pantothenate kinase: AVR78_05620.
3-Mercaptolactate <=> Mercaptopyruvate. 3-Mercaptolactate + NAD+ <=> Mercaptopyruvate + NADH + H+ (R03104, EC 1.1.1.27). Catalysed by L-lactate dehydrogenase: AVR78_17285.
UDP-N-acetylmuramoyl-L-alanine <=> UDP-N-acetylmuramate. ATP + UDP-N-acetylmuramate + L-Alanine <=> ADP + Orthophosphate + UDP-N-acetylmuramoyl-L-alanine (R03193, EC 6.3.2.8). Catalysed by UDP-N-acetylmuramate--alanine ligase: AVR78_08690.
O-Acetyl-L-homoserine <=> L-Cystathionine. O-Acetyl-L-homoserine + L-Cysteine <=> L-Cystathionine + Acetate (R03217, EC 2.5.1.48). Catalysed by cystathionine gamma-synthase: AVR78_05025.
3-Hydroxyphenylacetate <=> 3,4-Dihydroxyphenylacetate. 3-Hydroxyphenylacetate + Oxygen + NADH + H+ <=> 3,4-Dihydroxyphenylacetate + NAD+ + H2O (R03299, EC 1.14.14.9). Catalysed by 4-hydroxyphenylacetate 3-monooxygenase: AVR78_07750; flavin reductase (NADH): AVR78_07745.
2-Carboxy-2,5-dihydro-5-oxofuran-2-acetate <=> 3-Carboxy-cis,cis-muconate (R03307, EC 5.5.1.2). Catalysed by 3-carboxy-cis,cis-muconate cycloisomerase: AVR78_16820.
3-Carboxy-cis,cis-muconate <=> 3,4-Dihydroxybenzoate. 3,4-Dihydroxybenzoate + Oxygen <=> 3-Carboxy-cis,cis-muconate (R01631, EC 1.13.11.3). Catalysed by protocatechuate 3,4-dioxygenase, alpha subunit: AVR78_18795; protocatechuate 3,4-dioxygenase, beta subunit: AVR78_18790.
(R)-3-(4-Hydroxyphenyl)lactate <=> 3-(4-Hydroxyphenyl)pyruvate. (R)-3-(4-Hydroxyphenyl)lactate + NAD+ <=> 3-(4-Hydroxyphenyl)pyruvate + NADH + H+ (R03337, EC 1.1.1.237). Catalysed by hydroxycarboxylate dehydrogenase B: AVR78_19520.
(R)-3-(4-Hydroxyphenyl)lactate <=> 3-(4-Hydroxyphenyl)pyruvate. (R)-3-(4-Hydroxyphenyl)lactate + NADP+ <=> 3-(4-Hydroxyphenyl)pyruvate + NADPH + H+ (R03339, EC 1.1.1.237). Catalysed by hydroxycarboxylate dehydrogenase B: AVR78_19520.
3-(2,3-Dihydroxyphenyl)propanoate <=> 2-Hydroxy-6-oxonona-2,4-diene-1,9-dioate. 3-(2,3-Dihydroxyphenyl)propanoate + Oxygen <=> 2-Hydroxy-6-oxonona-2,4-diene-1,9-dioate (R04376, EC 1.13.11.16). Catalysed by 2,3-dihydroxyphenylpropionate 1,2-dioxygenase: mhpB.
2-Carboxy-2,5-dihydro-5-oxofuran-2-acetate <=> 2-Oxo-2,3-dihydrofuran-5-acetate. 2-Carboxy-2,5-dihydro-5-oxofuran-2-acetate <=> 2-Oxo-2,3-dihydrofuran-5-acetate + CO2 (R03470, EC 4.1.1.44). Catalysed by 4-carboxymuconolactone decarboxylase: AVR78_00430, AVR78_05035, AVR78_15285, AVR78_16830, AVR78_17340.
2',3'-Cyclic AMP <=> 3'-AMP. 2',3'-Cyclic AMP + H2O <=> 3'-AMP (R03537, EC 3.1.4.16). Catalysed by 2',3'-cyclic-nucleotide 2'-phosphodiesterase / 3'-nucleotidase: AVR78_06945.
3'-AMP <=> Adenosine. 3'-AMP + H2O <=> Adenosine + Orthophosphate (R01562, EC 3.1.3.6). Catalysed by 2',3'-cyclic-nucleotide 2'-phosphodiesterase / 3'-nucleotidase: AVR78_06945; 5'/3'-nucleotidase: AVR78_25330.
2',3'-Cyclic UMP <=> 3'-UMP. 2',3'-Cyclic UMP + H2O <=> 3'-UMP (R03538, EC 3.1.4.16). Catalysed by 2',3'-cyclic-nucleotide 2'-phosphodiesterase / 3'-nucleotidase: AVR78_06945.
3'-UMP <=> Uridine. 3'-UMP + H2O <=> Uridine + Orthophosphate (R01877, EC 3.1.3.6). Catalysed by 2',3'-cyclic-nucleotide 2'-phosphodiesterase / 3'-nucleotidase: AVR78_06945; 5'/3'-nucleotidase: AVR78_25330.
Carbamate <=> Carbamoyl phosphate. ATP + Carbamate <=> ADP + Carbamoyl phosphate (R01395, EC 6.3.5.5). Catalysed by carbamoyl-phosphate synthase large subunit: AVR78_08405; carbamoyl-phosphate synthase small subunit: AVR78_08400.
D-Allose 6-phosphate <=> D-Allulose 6-phosphate (R09030, EC 5.3.1.6). Catalysed by ribose 5-phosphate isomerase B: AVR78_14685.
L-Selenocysteine <=> L-Alanine + Hydrogen selenide. L-Selenocysteine + Reduced acceptor <=> Hydrogen selenide + L-Alanine + Acceptor (R03599, EC 4.4.1.16). Catalysed by cysteine desulfurase / selenocysteine lyase: AVR78_19775.
Hydrogen selenide <=> Selenophosphoric acid. ATP + Hydrogen selenide + H2O <=> AMP + Selenophosphoric acid + Orthophosphate (R03595, EC 2.7.9.3). Catalysed by selenide, water dikinase: AVR78_15415.
Selenophosphoric acid <=> L-Selenocysteinyl-tRNA(Sec). L-Seryl-tRNA(Sec) + Selenophosphoric acid <=> L-Selenocysteinyl-tRNA(Sec) + Orthophosphate (R08219, EC 2.9.1.1). Catalysed by L-seryl-tRNA(Ser) seleniumtransferase: AVR78_03605, AVR78_07110.
Linoleate <=> Phosphatidylcholine. Phosphatidylcholine + H2O <=> 1-Acyl-sn-glycero-3-phosphocholine + Linoleate (R07064, EC 3.1.1.4). Catalysed by phospholipase A1/A2: AVR78_05435.
Glutaminyl-tRNA <=> L-Glutamine. ATP + L-Glutamine + tRNA(Gln) <=> AMP + Diphosphate + Glutaminyl-tRNA (R03652, EC 6.1.1.18). Catalysed by glutaminyl-tRNA synthetase: AVR78_12185.
Aminoacetone <=> Methylglyoxal. Aminoacetone + H2O + Oxygen <=> Methylglyoxal + Ammonia + Hydrogen peroxide (R02529, EC 1.4.3.21). Catalysed by primary-amine oxidase: tynA.
Phylloquinone <=> Phylloquinol. Phylloquinone + NADH + H+ <=> Phylloquinol + NAD+ (R03816, EC 1.6.5.2). Catalysed by NAD(P)H dehydrogenase (quinone): AVR78_07625; NAD(P)H dehydrogenase (quinone): AVR78_14180; NAD(P)H dehydrogenase (quinone): AVR78_06935.
2',3'-Cyclic CMP <=> 3'-CMP. 2',3'-Cyclic CMP + H2O <=> 3'-CMP (R03929, EC 3.1.4.16). Catalysed by 2',3'-cyclic-nucleotide 2'-phosphodiesterase / 3'-nucleotidase: AVR78_06945.
3'-CMP <=> Cytidine. 3'-CMP + H2O <=> Cytidine + Orthophosphate (R02370, EC 3.1.3.6). Catalysed by 2',3'-cyclic-nucleotide 2'-phosphodiesterase / 3'-nucleotidase: AVR78_06945; 5'/3'-nucleotidase: AVR78_25330.
3-Hydroxyisovaleryl-CoA <=> 3-Methylcrotonyl-CoA. 3-Hydroxyisovaleryl-CoA <=> 3-Methylcrotonyl-CoA + H2O (R04137, EC 4.2.1.17). Catalysed by enoyl-CoA hydratase: AVR78_16420; 3-hydroxyacyl-CoA dehydrogenase / enoyl-CoA hydratase / 3-hydroxybutyryl-CoA epimerase: AVR78_22920; 3-hydroxyacyl-CoA dehydrogenase / enoyl-CoA hydratase / 3-hydroxybutyryl-CoA epimerase / enoyl-CoA isomerase: AVR78_05560.
2-Aminoethylphosphonate <=> Phosphonoacetaldehyde. 2-Aminoethylphosphonate + Pyruvate <=> Phosphonoacetaldehyde + L-Alanine (R04152, EC 2.6.1.37). Catalysed by 2-aminoethylphosphonate-pyruvate transaminase: AVR78_04215.
alpha-D-Galactosyl-(1->4)-beta-D-galactosyl-(1->4)-beta-D-glucosyl-(1<->1)-ceramide <=> Lactosylceramide. alpha-D-Galactosyl-(1->4)-beta-D-galactosyl-(1->4)-beta-D-glucosyl-(1<->1)-ceramide + H2O <=> D-Galactose + Lactosylceramide (R03618, EC 3.2.1.22). Catalysed by alpha-galactosidase: AVR78_06420; alpha-galactosidase: AVR78_04865.
(2S,3S)-3-Hydroxy-2-methylbutanoyl-CoA <=> 2-Methylacetoacetyl-CoA. (2S,3S)-3-Hydroxy-2-methylbutanoyl-CoA + NAD+ <=> 2-Methylacetoacetyl-CoA + NADH + H+ (R04203, EC 1.1.1.35). Catalysed by 3-hydroxyacyl-CoA dehydrogenase / enoyl-CoA hydratase / 3-hydroxybutyryl-CoA epimerase: AVR78_22920; 3-hydroxyacyl-CoA dehydrogenase / enoyl-CoA hydratase / 3-hydroxybutyryl-CoA epimerase / enoyl-CoA isomerase: AVR78_05560.
(2S,3S)-3-Hydroxy-2-methylbutanoyl-CoA <=> 2-Methylbut-2-enoyl-CoA. (2S,3S)-3-Hydroxy-2-methylbutanoyl-CoA <=> 2-Methylbut-2-enoyl-CoA + H2O (R04204, EC 4.2.1.17). Catalysed by enoyl-CoA hydratase: AVR78_16420; 3-hydroxyacyl-CoA dehydrogenase / enoyl-CoA hydratase / 3-hydroxybutyryl-CoA epimerase: AVR78_22920; 3-hydroxyacyl-CoA dehydrogenase / enoyl-CoA hydratase / 3-hydroxybutyryl-CoA epimerase / enoyl-CoA isomerase: AVR78_05560.
(1E)-4-Oxobut-1-ene-1,2,4-tricarboxylate <=> (1E,3E)-4-Hydroxybuta-1,3-diene-1,2,4-tricarboxylate (R07839, EC 5.3.2.8). Catalysed by 4-oxalomesaconate tautomerase: AVR78_04135.
4-Carboxy-4-hydroxy-2-oxoadipate <=> (1E)-4-Oxobut-1-ene-1,2,4-tricarboxylate. 4-Carboxy-4-hydroxy-2-oxoadipate <=> (1E)-4-Oxobut-1-ene-1,2,4-tricarboxylate + H2O (R04478, EC 4.2.1.83). Catalysed by 4-oxalomesaconate hydratase: AVR78_04145.
3-(3-Hydroxyphenyl)propanoic acid <=> 3-(2,3-Dihydroxyphenyl)propanoate. 3-(3-Hydroxyphenyl)propanoic acid + Oxygen + NADH + H+ <=> 3-(2,3-Dihydroxyphenyl)propanoate + H2O + NAD+ (R06786, EC 1.14.13.127). Catalysed by 3-(3-hydroxy-phenyl)propionate hydroxylase: mhpA.
Phenylpropanoate <=> cis-3-(Carboxy-ethyl)-3,5-cyclo-hexadiene-1,2-diol. Phenylpropanoate + Oxygen + NADH + H+ <=> cis-3-(Carboxy-ethyl)-3,5-cyclo-hexadiene-1,2-diol + NAD+ (R06782, EC 1.14.12.19). Catalysed by 3-phenylpropionate/trans-cinnamate dioxygenase ferredoxin reductase component: AVR78_00710.
Se-Methyl-L-selenocysteine <=> Methaneselenol. Se-Methyl-L-selenocysteine + H2O <=> Pyruvate + Ammonia + Methaneselenol (R09366, EC 4.4.1.1). Catalysed by cystathionine gamma-lyase: AVR78_00915.
L-Selenocysteine <=> L-Selenocystathionine. O-Phosphorylhomoserine + L-Selenocysteine <=> L-Selenocystathionine + Orthophosphate (R04944, EC 2.5.1.48). Catalysed by cystathionine gamma-synthase: AVR78_05025.
L-Selenocystathionine <=> Selenohomocysteine. L-Selenocystathionine + H2O <=> Selenohomocysteine + Ammonia + Pyruvate (R04941, EC 4.4.1.13). Catalysed by cysteine-S-conjugate beta-lyase: AVR78_00995; cysteine-S-conjugate beta-lyase: AVR78_16650.
Selenohomocysteine <=> L-Selenomethionine. Selenohomocysteine + 5-Methyltetrahydropteroyltri-L-glutamate <=> L-Selenomethionine + Tetrahydropteroyltri-L-glutamate (R09365, EC 2.1.1.13, 2.1.1.14). Catalysed by 5-methyltetrahydrofolate--homocysteine methyltransferase: AVR78_05865; 5-methyltetrahydropteroyltriglutamate--homocysteine methyltransferase: AVR78_05480, AVR78_19860.
L-Selenomethionine <=> Methaneselenol. L-Selenomethionine + H2O <=> Methaneselenol + Ammonia + 2-Oxobutanoate (R04770, EC 4.4.1.1). Catalysed by cystathionine gamma-lyase: AVR78_00915.
L-Selenomethionine <=> Selenomethionyl-tRNA(Met). ATP + L-Selenomethionine + tRNA(Met) <=> AMP + Diphosphate + Selenomethionyl-tRNA(Met) (R04773, EC 6.1.1.10). Catalysed by methionyl-tRNA synthetase: metG (AVR78_22050).
L-Selenocysteine <=> L-Selenocystathionine. O-Succinyl-L-homoserine + L-Selenocysteine <=> L-Selenocystathionine + Succinate (R04946, EC 2.5.1.48). Catalysed by cystathionine gamma-synthase: AVR78_05025.
2',3'-Cyclic GMP <=> Guanosine 3'-phosphate. 2',3'-Cyclic GMP + H2O <=> Guanosine 3'-phosphate (R05135, EC 3.1.4.16). Catalysed by 2',3'-cyclic-nucleotide 2'-phosphodiesterase / 3'-nucleotidase: AVR78_06945.
Guanosine 3'-phosphate <=> Guanosine. Guanosine 3'-phosphate + H2O <=> Guanosine + Orthophosphate (R02148, EC 3.1.3.6). Catalysed by 2',3'-cyclic-nucleotide 2'-phosphodiesterase / 3'-nucleotidase: AVR78_06945; 5'/3'-nucleotidase: AVR78_25330.
trans-3-Chloroallyl aldehyde <=> trans-3-Chloro-2-propene-1-ol. trans-3-Chloro-2-propene-1-ol + NAD+ <=> trans-3-Chloroallyl aldehyde + NADH + H+ (R05233, EC 1.1.1.1). Catalysed by alcohol dehydrogenase: AVR78_04885; S-(hydroxymethyl)glutathione dehydrogenase / alcohol dehydrogenase: AVR78_18810; acetaldehyde dehydrogenase / alcohol dehydrogenase: AVR78_20115; alcohol dehydrogenase, propanol-preferring: AVR78_18300.
cis-3-Chloroallyl aldehyde <=> cis-3-Chloro-2-propene-1-ol. cis-3-Chloro-2-propene-1-ol + NAD+ <=> cis-3-Chloroallyl aldehyde + NADH + H+ (R05234, EC 1.1.1.1). Catalysed by alcohol dehydrogenase: AVR78_04885; S-(hydroxymethyl)glutathione dehydrogenase / alcohol dehydrogenase: AVR78_18810; acetaldehyde dehydrogenase / alcohol dehydrogenase: AVR78_20115; alcohol dehydrogenase, propanol-preferring: AVR78_18300.
cis-2-Chloro-4-carboxymethylenebut-2-en-1,4-olide <=> 2-Chloromaleylacetate. cis-2-Chloro-4-carboxymethylenebut-2-en-1,4-olide + H2O <=> 2-Chloromaleylacetate (R05511, EC 3.1.1.45). Catalysed by carboxymethylenebutenolidase: AVR78_00970, AVR78_05485.
D-Arabitol <=> D-Xylulose. D-Arabitol + NAD+ <=> D-Xylulose + NADH + H+ (R05604, EC 1.1.1.11). Catalysed by D-arabinitol 4-dehydrogenase: AVR78_21950.
D-Galactarate <=> 5-Dehydro-4-deoxy-D-glucarate. D-Galactarate <=> 5-Dehydro-4-deoxy-D-glucarate + H2O (R05608, EC 4.2.1.42). Catalysed by galactarate dehydratase: AVR78_01545.
Reduced riboflavin <=> Riboflavin. Reduced riboflavin + NADP+ <=> Riboflavin + NADPH + H+ (R05707, EC 1.5.1.41). Catalysed by NAD(P)H-flavin reductase: AVR78_05550.
Cobalt-precorrin 3 <=> Cobalt-precorrin 4. Cobalt-precorrin 3 + S-Adenosyl-L-methionine <=> Cobalt-precorrin 4 + S-Adenosyl-L-homocysteine (R05809, EC 2.1.1.131). Catalysed by precorrin-3B C17-methyltransferase / cobalt-factor III methyltransferase: AVR78_25710.
D-Sorbitol <=> Sorbitol 6-phosphate. Protein N(pi)-phospho-L-histidine + D-Sorbitol <=> Protein histidine + Sorbitol 6-phosphate (R05820, EC 2.7.1.198). Catalysed by glucitol/sorbitol PTS system EIIA component: AVR78_14680, AVR78_24980; glucitol/sorbitol PTS system EIIB component: srlE (AVR78_24975); glucitol/sorbitol PTS system EIIC component: srlA (AVR78_24970).
Sorbitol 6-phosphate <=> D-Fructose 6-phosphate. Sorbitol 6-phosphate + NAD+ <=> D-Fructose 6-phosphate + NADH + H+ (R07133, EC 1.1.1.140). Catalysed by sorbitol-6-phosphate 2-dehydrogenase: AVR78_24985.
L-Allothreonine <=> Glycine. L-Allothreonine <=> Glycine + Acetaldehyde (R06171, EC 4.1.2.48). Catalysed by threonine aldolase: AVR78_13335.
(R,R)-Tartaric acid <=> 2-Hydroxy-3-oxosuccinate. (R,R)-Tartaric acid + NAD+ <=> 2-Hydroxy-3-oxosuccinate + NADH + H+ (R06180, EC 1.1.1.93). Catalysed by tartrate dehydrogenase/decarboxylase / D-malate dehydrogenase: AVR78_13905, AVR78_15670.
1-(1-Alkenyl)-sn-glycero-3-phosphoethanolamine <=> O-1-Alk-1-enyl-2-acyl-sn-glycero-3-phosphoethanolamine. O-1-Alk-1-enyl-2-acyl-sn-glycero-3-phosphoethanolamine + H2O <=> 1-(1-Alkenyl)-sn-glycero-3-phosphoethanolamine + Carboxylate (R07379, EC 3.1.1.4). Catalysed by phospholipase A1/A2: AVR78_05435.
(R)-Lipoate <=> Lipoyl-AMP. ATP + (R)-Lipoate <=> Diphosphate + Lipoyl-AMP (R07770, EC 6.3.1.20). Catalysed by lipoate---protein ligase: lplA.
2-Fluorobenzoate <=> 2-Fluorocyclohexadiene-cis,cis-1,2-diol-1-carboxylate. 2-Fluorobenzoate + NADH + H+ + Oxygen <=> 2-Fluorocyclohexadiene-cis,cis-1,2-diol-1-carboxylate + NAD+ (R08100, EC 1.14.12.10). Catalysed by benzoate/toluate 1,2-dioxygenase subunit alpha: AVR78_18395; benzoate/toluate 1,2-dioxygenase subunit beta: AVR78_18390; benzoate/toluate 1,2-dioxygenase reductase component: AVR78_18385.
3-Fluorobenzoate <=> 5-Fluorocyclohexadiene-cis,cis-1,2-diol-1-carboxylate. 3-Fluorobenzoate + NADH + H+ + Oxygen <=> 5-Fluorocyclohexadiene-cis,cis-1,2-diol-1-carboxylate + NAD+ (R08109, EC 1.14.12.10). Catalysed by benzoate/toluate 1,2-dioxygenase subunit alpha: AVR78_18395; benzoate/toluate 1,2-dioxygenase subunit beta: AVR78_18390; benzoate/toluate 1,2-dioxygenase reductase component: AVR78_18385.
5-Fluorocyclohexadiene-cis,cis-1,2-diol-1-carboxylate <=> 4-Fluorocatechol. 5-Fluorocyclohexadiene-cis,cis-1,2-diol-1-carboxylate + NAD+ <=> 4-Fluorocatechol + NADH + CO2 + H+ (R08112, EC 1.3.1.25). Catalysed by dihydroxycyclohexadiene carboxylate dehydrogenase: benD.
4-Fluorocatechol <=> 3-Fluoro-cis,cis-muconate. 4-Fluorocatechol + Oxygen <=> 3-Fluoro-cis,cis-muconate (R08115, EC 1.13.11.1). Catalysed by catechol 1,2-dioxygenase: AVR78_18400.
3-Fluoro-cis,cis-muconate <=> 4-Fluoromuconolactone (R08116, EC 5.5.1.1). Catalysed by muconate cycloisomerase: AVR78_18410.
4-Fluoromuconolactone <=> 2-Maleylacetate. 4-Fluoromuconolactone + H2O <=> 2-Maleylacetate + Hydrofluoric acid (R08121, EC 3.1.1.45). Catalysed by carboxymethylenebutenolidase: AVR78_00970, AVR78_05485.
4-Fluorobenzoate <=> 4-Fluorocyclohexadiene-cis,cis-1,2-diol-1-carboxylate. 4-Fluorobenzoate + NADH + H+ + Oxygen <=> 4-Fluorocyclohexadiene-cis,cis-1,2-diol-1-carboxylate + NAD+ (R08110, EC 1.14.12.10). Catalysed by benzoate/toluate 1,2-dioxygenase subunit alpha: AVR78_18395; benzoate/toluate 1,2-dioxygenase subunit beta: AVR78_18390; benzoate/toluate 1,2-dioxygenase reductase component: AVR78_18385.
4-Fluorocyclohexadiene-cis,cis-1,2-diol-1-carboxylate <=> 4-Fluorocatechol. 4-Fluorocyclohexadiene-cis,cis-1,2-diol-1-carboxylate + NAD+ <=> 4-Fluorocatechol + NADH + CO2 + H+ (R08113, EC 1.3.1.25). Catalysed by dihydroxycyclohexadiene carboxylate dehydrogenase: benD.
Ethanol <=> Acetaldehyde. Ethanol + Ubiquinone <=> Acetaldehyde + Ubiquinol (R09479, EC 1.1.5.5). Catalysed by alcohol dehydrogenase (quinone), cytochrome c subunit: AVR78_19480.
FADH2 <=> FAD. FADH2 + NAD+ <=> FAD + NADH + H+ (R09748, EC 1.5.1.36). Catalysed by flavin reductase (NADH): AVR78_07745.
Reduced riboflavin <=> Riboflavin. Reduced riboflavin + NAD+ <=> Riboflavin + NADH + H+ (R09750, EC 1.5.1.36, 1.5.1.41). Catalysed by flavin reductase (NADH): AVR78_07745; NAD(P)H-flavin reductase: AVR78_05550.
1D-chiro-Inositol <=> 1-Keto-D-chiro-inositol. 1D-chiro-Inositol + NAD+ <=> 1-Keto-D-chiro-inositol + NADH + H+ (R09951, EC 1.1.1.369). Catalysed by myo-inositol 2-dehydrogenase / D-chiro-inositol 1-dehydrogenase: AVR78_07275, AVR78_11045.
1-Keto-D-chiro-inositol <=> 2,4,6/3,5-Pentahydroxycyclohexanone (R09952, EC 5.3.99.11). Catalysed by 2-keto-myo-inositol isomerase: AVR78_07240.
Linamarin <=> Acetone cyanohydrin. Linamarin + H2O <=> Acetone cyanohydrin + beta-D-Glucose (R10040, EC 3.2.1.21). Catalysed by beta-glucosidase: AVR78_22095.
Biotin sulfoxide <=> Biotin. Biotin sulfoxide + NADPH + H+ <=> Biotin + NADP+ + H2O (R10127, EC 1.-.-.-). Catalysed by biotin/methionine sulfoxide reductase: AVR78_03445, AVR78_11880.
Propane-1,2-diol <=> Hydroxyacetone. Propane-1,2-diol + NAD+ <=> Hydroxyacetone + NADH + H+ (R10717, EC 1.1.1.6). Catalysed by glycerol dehydrogenase: gldA.
L-Allothreonine <=> L-2-Amino-3-oxobutanoic acid. L-Allothreonine + NADP+ <=> L-2-Amino-3-oxobutanoic acid + NADPH + H+ (R10851, EC 1.1.1.381). Catalysed by 3-hydroxy acid dehydrogenase / malonic semialdehyde reductase: AVR78_17065.
(S)-2-Aminobutanoate <=> 2-Oxobutanoate. (S)-2-Aminobutanoate + 2-Oxoglutarate <=> 2-Oxobutanoate + L-Glutamate (R10991, EC 2.6.1.42). Catalysed by branched-chain amino acid aminotransferase: AVR78_05195.
(S)-2-Aminobutanoate <=> gamma-L-Glutamyl-L-2-aminobutyrate. ATP + L-Glutamate + (S)-2-Aminobutanoate <=> ADP + Orthophosphate + gamma-L-Glutamyl-L-2-aminobutyrate (R10993, EC 6.3.2.2). Catalysed by glutamate---cysteine ligase: AVR78_24880.
gamma-L-Glutamyl-L-2-aminobutyrate <=> Ophthalmate. ATP + gamma-L-Glutamyl-L-2-aminobutyrate + Glycine <=> ADP + Orthophosphate + Ophthalmate (R10994, EC 6.3.2.3). Catalysed by glutathione synthase: AVR78_00790.
(R)-Lipoate <=> Enzyme N6-(lipoyl)lysine. ATP + (R)-Lipoate + [Lipoyl-carrier protein]-L-lysine <=> Protein N6-(lipoyl)lysine + AMP + Diphosphate (R11143, EC 6.3.1.20). Catalysed by lipoate---protein ligase: lplA.
Oxamate <=> Oxalate. Oxamate + H2O <=> Oxalate + Ammonia (R11617, EC 3.5.1.126). Catalysed by oxamate amidohydrolase: AVR78_17785.
H. pylori KDO2-lipid IVA <=> Stearoyl-KDO2-lipid IVA. Octadecanoyl-[acyl-carrier protein] + H. pylori KDO2-lipid IVA <=> Stearoyl-KDO2-lipid IVA + Acyl-carrier protein (R12193, EC 2.3.1.-). Catalysed by Kdo2-lipid IVA lauroyltransferase/acyltransferase: AVR78_10985, AVR78_14380.
Acyl-[acyl-carrier protein] <=> Acyl phosphate. Acyl-[acyl-carrier protein] + Orthophosphate <=> Acyl phosphate + Acyl-carrier protein (R12240, EC 2.3.1.274). Catalysed by phosphate acyltransferase: AVR78_14485.
(R)-Lipoate <=> Lipoylprotein. ATP + (R)-Lipoate + Glycine cleavage system H <=> Lipoylprotein + AMP + Diphosphate (R12433, EC 6.3.1.20). Catalysed by lipoate---protein ligase: lplA.
Dihydrolipoate <=> Dihydrolipoyl-AMP. ATP + Dihydrolipoate <=> Dihydrolipoyl-AMP + Diphosphate (R12434). Catalysed by lipoate---protein ligase: lplA.
Daidzin <=> Daidzein. Daidzin + H2O <=> Daidzein + beta-D-Glucose (R13051, EC 3.2.1.21). Catalysed by beta-glucosidase: AVR78_22095.
Acyl-[acyl-carrier protein] + Malonyl-[acyl-carrier protein] <=> 3-Oxoacyl-[acyl-carrier protein] + CO2 + Acyl-carrier protein (R02768, EC 2.3.1.179, 2.3.1.41). Catalysed by 3-oxoacyl-[acyl-carrier-protein] synthase I: AVR78_22870; 3-oxoacyl-[acyl-carrier-protein] synthase II: AVR78_14510, AVR78_17830.

Other genes on the map
AVR78_12395: cyd operon protein YbgT [K00424; EC 7.1.1.7]
AVR78_04565: F0F1 ATP synthase subunit A [K02108]
AVR78_04555: F0F1 ATP synthase subunit B [K02109]
AVR78_04560: ATP F0F1 synthase subunit C [K02110]
AVR78_04545: F0F1 ATP synthase subunit alpha [K02111; EC 7.1.2.2, 7.2.2.1]
AVR78_04535: F0F1 ATP synthase subunit beta [K02112; EC 7.1.2.2, 7.2.2.1]
AVR78_04550: F0F1 ATP synthase subunit delta [K02113]
atpC (AVR78_04530): F0F1 ATP synthase subunit epsilon [K02114]
AVR78_04540: F0F1 ATP synthase subunit gamma [K02115]
AVR78_10330: cytochrome o ubiquinol oxidase subunit III [K02299]
AVR78_10325: cytochrome o ubiquinol oxidase subunit IV [K02300]
AVR78_25595: fucose isomerase [K02431; EC 5.1.3.29]
AVR78_12175: glucosamine-6-phosphate deaminase [K02564; EC 3.5.99.6]
AVR78_03735: lipopolysaccharide heptosyltransferase 1 [K02841; EC 2.4.99.23]
AVR78_03730: ADP-heptose--LPS heptosyltransferase [K02843; EC 2.4.99.24]
AVR78_03765: glycosyl transferase family 1 [K02844; EC 2.4.1.-]
AVR78_03760: putative lipopolysaccharide heptosyltransferase III [K02849; EC 2.4.99.25]
AVR78_08655: peptidoglycan glycosyltransferase FtsI [K03587; EC 3.4.16.4]
AVR78_20780: peptidoglycan synthase [K03587; EC 3.4.16.4]
AVR78_01940: monofunctional biosynthetic peptidoglycan transglycosylase [K03814; EC 2.4.99.28]
AVR78_14575: FAD-dependent oxidoreductase [K03885; EC 1.6.5.9]
AVR78_09070: penicillin-binding protein 1B [K05365; EC 2.4.99.28, 3.4.16.4]
AVR78_02680: carboxypeptidase/penicillin-binding protein 1A [K05366; EC 2.4.99.28, 3.4.16.4]
AVR78_23840: penicillin-binding protein 1C [K05367; EC 2.4.99.28]
AVR78_12010: penicillin-binding protein 2 [K05515; EC 3.4.16.4]
AVR78_18115: penicillin-binding protein 2 [K05515; EC 3.4.16.4]
AVR78_11995: serine-type D-Ala-D-Ala carboxypeptidase [K07258; EC 3.4.16.4]
AVR78_13085: serine-type D-Ala-D-Ala carboxypeptidase [K07258; EC 3.4.16.4]
AVR78_21485: serine-type D-Ala-D-Ala carboxypeptidase [K07258; EC 3.4.16.4]
AVR78_01815: serine-type D-Ala-D-Ala carboxypeptidase [K07259; EC 3.4.16.4, 3.4.21.-]
AVR78_01670: hypothetical protein [K24843]

Modules complete in this genome
Valine/isoleucine biosynthesis, pyruvate => valine / 2-oxobutanoate => isoleucine (M00019)
Serine biosynthesis, glycerate-3P => serine (M00020)
Cysteine biosynthesis, serine => cysteine (M00021)
Shikimate pathway, phosphoenolpyruvate + erythrose-4P => chorismate (M00022)
Tryptophan biosynthesis, chorismate => tryptophan (M00023)
Phenylalanine biosynthesis, chorismate => phenylpyruvate => phenylalanine (M00024)
Tyrosine biosynthesis, chorismate => HPP => tyrosine (M00025)
Riboflavin biosynthesis, plants and bacteria, GTP => riboflavin/FMN/FAD (M00125)
Tetrahydrofolate biosynthesis, GTP => THF (M00126)
Fumarate reductase, prokaryotes (M00150)
C10-C20 isoprenoid biosynthesis, bacteria (M00364)
Histidine biosynthesis, PRPP => histidine (M00026)
Ornithine biosynthesis, glutamate => ornithine (M00028)
Methionine degradation (M00035)
Thiamine biosynthesis, prokaryotes, AIR (+ DXP/tyrosine) => TMP/TPP (M00127)
De novo purine biosynthesis, PRPP + glutamine => IMP (M00048)
Adenine ribonucleotide biosynthesis, IMP => ADP,ATP (M00049)
Guanine ribonucleotide biosynthesis, IMP => GDP,GTP (M00050)
De novo pyrimidine biosynthesis, glutamine (+ PRPP) => UMP (M00051)
Pyrimidine ribonucleotide biosynthesis, UMP => UDP/UTP,CDP/CTP (M00052)
Deoxyribonucleotide biosynthesis, ADP/GDP/CDP/UDP => dATP/dGTP/dCTP/dUTP (M00053)
Methionine salvage pathway (M00034)
beta-Oxidation, acyl-CoA synthesis (M00086)
Polyamine biosynthesis, arginine => agmatine => putrescine => spermidine (M00133)
GABA biosynthesis, prokaryotes, putrescine => GABA (M00136)
KDO2-lipid A biosynthesis, Raetz pathway, LpxL-LpxM type (M00060)
Glucuronate degradation, glucuronate => pyruvate + glyceraldehyde-3P (M00061)
CMP-KDO biosynthesis, ribulose-5P => CMP-KDO (M00063)
ADP-LDmanHep biosynthesis, sedoheptulose-7P => ADP-LDmanHep (M00064)
Cytochrome bd ubiquinol oxidase (M00153)
Cysteine biosynthesis, homocysteine + serine => cysteine (M00338)
Histidine degradation, histidine => N-formiminoglutamate => glutamate (M00045)
NADH:quinone oxidoreductase, prokaryotes (M00144)
Succinate dehydrogenase, prokaryotes (M00149)
Citrate cycle, first carbon oxidation, oxaloacetate => 2-oxoglutarate (M00010)
Citrate cycle, second carbon oxidation, 2-oxoglutarate => oxaloacetate (M00011)
Glyoxylate cycle (M00012)
Glycolysis, core module involving three-carbon compounds (M00002)
Gluconeogenesis, oxaloacetate => fructose-6P (M00003)
Pentose phosphate pathway (Pentose phosphate cycle) (M00004)
PRPP biosynthesis, ribose-5P => PRPP (M00005)
Pentose phosphate pathway, oxidative phase, glucose-6P => ribulose-5P (M00006)
Glycolysis (Embden-Meyerhof pathway), glucose => pyruvate (M00001)
NAD biosynthesis, aspartate => quinolinate => NAD (M00115)
Menaquinone biosynthesis, chorismate (+ polyprenyl-PP) => menaquinol (M00116)
Ubiquinone biosynthesis, prokaryotes, chorismate (+ polyprenyl-PP) => ubiquinol (M00117)
Glutathione biosynthesis, glutamate => glutathione (M00118)
Pantothenate biosynthesis, valine/L-aspartate => pantothenate (M00119)
Pentose phosphate pathway, non-oxidative phase, fructose-6P => ribose-5P (M00007)
Entner-Doudoroff pathway, glucose-6P => glyceraldehyde-3P + pyruvate (M00008)
Citrate cycle (TCA cycle, Krebs cycle) (M00009)
Proline biosynthesis, glutamate => proline (M00015)
Lysine biosynthesis, succinyl-DAP pathway, aspartate => lysine (M00016)
Methionine biosynthesis, aspartate => homoserine => methionine (M00017)
Threonine biosynthesis, aspartate => homoserine => threonine (M00018)
Coenzyme A biosynthesis, pantothenate => CoA (M00120)
Heme biosynthesis, plants and bacteria, glutamate => heme (M00121)
Cobalamin biosynthesis, cobyrinate a,c-diamide => cobalamin (M00122)
Biotin biosynthesis, pimeloyl-ACP/CoA => biotin (M00123)
Pyridoxal phosphate biosynthesis, erythrose-4P => pyridoxal-P (M00124)
C5 isoprenoid biosynthesis, non-mevalonate pathway (M00096)
Assimilatory sulfate reduction, sulfate => H2S (M00176)
Homoprotocatechuate degradation, homoprotocatechuate => 2-oxohept-3-enedioate (M00533)
Trans-cinnamate degradation, trans-cinnamate => acetyl-CoA (M00545)
UDP-Glc biosynthesis, Glc => UDP-Glc (M00549)
Ascorbate degradation, ascorbate => D-xylulose-5P (M00550)
Betaine biosynthesis, choline => betaine (M00555)
Glycine cleavage system (M00621)
Galactose degradation, Leloir pathway, galactose => alpha-D-glucose-1P (M00632)
Und-P-alpha-L-Ara4N biosynthesis, UDP-Glc => UDP-L-Ara4FN => Und-P-alpha-L-Ara4N (M00761)
Cytochrome o ubiquinol oxidase (M00417)
Assimilatory nitrate reduction, nitrate => ammonia (M00531)
UDP-Gal biosynthesis, Gal => UDP-Gal (M00554)
Dissimilatory nitrate reduction, nitrate => ammonia (M00530)
Benzoate degradation, benzoate => catechol / methylbenzoate => methylcatechol (M00551)
Catechol ortho-cleavage, catechol => 3-oxoadipate (M00568)
Isoleucine biosynthesis, threonine => 2-oxobutanoate => isoleucine (M00570)
Pimeloyl-ACP biosynthesis, BioC-BioH pathway, malonyl-ACP => pimeloyl-ACP (M00572)
Galacturonate degradation, bacteria, galacturonate => pyruvate + glyceraldehyde-3P (M00631)
F-type ATPase, prokaryotes and chloroplasts (M00157)
Phosphate acetyltransferase-acetate kinase pathway, acetyl-CoA => acetate (M00579)
Leucine biosynthesis, 2-oxoisovalerate => 2-oxoisocaproate (M00432)
Fatty acid biosynthesis, initiation (M00082)
Fatty acid biosynthesis, elongation (M00083)
CAM (Crassulacean acid metabolism), dark (M00168)
Pyruvate oxidation, pyruvate => acetyl-CoA (M00307)
beta-Oxidation (M00087)
Phosphatidylethanolamine (PE) biosynthesis, PA => PS => PE (M00093)
Nitrogen fixation, nitrogen => ammonia (M00175)
Arginine biosynthesis, ornithine => arginine (M00844)
Siroheme biosynthesis, glutamyl-tRNA => siroheme (M00846)
Glycogen degradation, glycogen => glucose-6P (M00855)
dTDP-L-Rha biosynthesis, Glc-1P => dTDP-L-Rha (M00793)
Glycogen biosynthesis, glucose-1P => glycogen/starch (M00854)
Arginine succinyltransferase pathway, arginine => glutamate (M00879)
Lipoic acid biosynthesis, plants and bacteria, octanoyl-ACP => dihydrolipoyl-E2/H (M00881)
Molybdenum cofactor biosynthesis, GTP => molybdenum cofactor (M00880)
Phenylacetate degradation, phenylaxetate => acetyl-CoA/succinyl-CoA (M00878)
Pyrimidine deoxyribonucleotide biosynthesis, UDP => dTTP (M00938)
Pyrimidine degradation, uracil => 3-hydroxypropanoate (M00939)
Proline degradation, proline => glutamate (M00970)
Lysine degradation, bacteria, L-lysine => succinate (M00956)
UDP-GlcNAc biosynthesis, prokaryotes, Fru-6P => UDP-GlcNAc (M00909)
Thiamine salvage pathway, HMP/HET => TMP (M00899)
Ubiquinone biosynthesis, O2-independent, prokaryotes, chorismate (+ polyprenyl-PP) => ubiquinol (M00989)
UDP-MurNAc biosynthesis, Fru-6P => UDP-MurNAc (M00995)
PreQ1 biosynthesis, GTP => 7-Aminomethyl-7-deazaguanine (M00988)
UDP-GlcA/GalA biosynthesis, UDP-Glc => UDP-GlcA => UDP-GalA (M00999)
UDP-ManNAcA biosynthesis, UDP-GlcNAc => UDP-ManNAcA (M01014)
dTDP-D-Fuc4NAc biosynthesis, Glc-1P => dTDP-D-Fuc4NAc (M01025)
GDP-Man biosynthesis, Fru-6P => GDP-Man (M01000)

Related pathways
Glycolysis / Gluconeogenesis; Citrate cycle (TCA cycle); Pentose phosphate pathway; Pentose and glucuronate interconversions; Fructose and mannose metabolism; Galactose metabolism; Ascorbate and aldarate metabolism; Fatty acid biosynthesis; Fatty acid degradation; Mycolic acid biosynthesis; Ubiquinone and other terpenoid-quinone biosynthesis; Oxidative phosphorylation; Arginine biosynthesis; Purine metabolism; Pyrimidine metabolism; Alanine, aspartate and glutamate metabolism; Glycine, serine and threonine metabolism; Monobactam biosynthesis; Cysteine and methionine metabolism; Valine, leucine and isoleucine degradation; Valine, leucine and isoleucine biosynthesis; Lysine biosynthesis; Lysine degradation; Arginine and proline metabolism; Carbapenem biosynthesis; Histidine metabolism; Tyrosine metabolism; Phenylalanine metabolism; Chlorocyclohexane and chlorobenzene degradation; Benzoate degradation; Fluorobenzoate degradation; Tryptophan metabolism; Phenylalanine, tyrosine and tryptophan biosynthesis; Novobiocin biosynthesis; beta-Alanine metabolism; Taurine and hypotaurine metabolism; Phosphonate and phosphinate metabolism; Selenocompound metabolism; Cyanoamino acid metabolism; D-Amino acid metabolism; Glutathione metabolism; Starch and sucrose metabolism; Other glycan degradation; Amino sugar and nucleotide sugar metabolism; Streptomycin biosynthesis; Polyketide sugar unit biosynthesis; Acarbose and validamycin biosynthesis; Lipopolysaccharide biosynthesis; Biosynthesis of various nucleotide sugars; O-Antigen repeat unit biosynthesis; Exopolysaccharide biosynthesis; Peptidoglycan biosynthesis; Teichoic acid biosynthesis; Glycerolipid metabolism; Inositol phosphate metabolism; Glycerophospholipid metabolism; Ether lipid metabolism; alpha-Linolenic acid metabolism; Sphingolipid metabolism; Pyruvate metabolism; Dioxin degradation; Xylene degradation; Toluene degradation; Chloroalkane and chloroalkene degradation; Naphthalene degradation; Aminobenzoate degradation; Glyoxylate and dicarboxylate metabolism; Nitrotoluene degradation; Propanoate metabolism; Butanoate metabolism; C5-Branched dibasic acid metabolism; One carbon pool by folate; Methane metabolism; Carbon fixation by Calvin cycle; Other carbon fixation pathways; Thiamine metabolism; Riboflavin metabolism; Vitamin B6 metabolism; Nicotinate and nicotinamide metabolism; Pantothenate and CoA biosynthesis; Biotin metabolism; Lipoic acid metabolism; Folate biosynthesis; Atrazine degradation; Porphyrin metabolism; Terpenoid backbone biosynthesis; Pinene, camphor and geraniol degradation; Nitrogen metabolism; Sulfur metabolism; Caprolactam degradation; Degradation of flavonoids; Biosynthesis of various siderophores; Steroid degradation; Biosynthesis of various plant secondary metabolites; Biosynthesis of unsaturated fatty acids; Biosynthesis of siderophore group nonribosomal peptides
